Path2Models BMID000000140545: Pentose and glucuronate interconversions
Organism: Haloferax volcanii (strain ATCC 29605 / DSM 3757 / JCM 8879 / NBRC 14742 / NCIMB 2012 / VKM B-1768 / DS2)
11 reactions and 17 genes.
The model assigns no subsystems; reactions are grouped by the KEGG pathway of their KEGG reaction, so a group may be only a fragment of its pathway. Arrows are two-way because the pipeline did not curate directions.

1. ATP:D-xylulose 5-phosphotransferase, EC 2.7.1.17
   H(+) + D-xylulose 5-phosphate(2-) + ADP <-> ATP + D-Xylulose  (intracellular)
   Genes: HVO_RS03070
   KEGG R01639

2. D-altronate hydro-lyase (2-dehydro-3-deoxy-D-gluconate-forming), EC 4.2.1.7
   H2O + 2-dehydro-3-deoxy-D-gluconate <-> D-altronate  (intracellular)
   Genes: HVO_RS01625 or HVO_RS01630
   KEGG R01540

3. R09186, EC 4.2.1.-
   H2O + 2,5-dioxopentanoate <-> 2-dehydro-3-deoxy-D-arabinonate  (intracellular)
   Genes: HVO_RS00125 or MetaCyc_GCOK_3683_MONOMER
   KEGG R09186

4. D-Xylonate hydro-lyase, EC 4.2.1.5, 4.2.1.82
   2-dehydro-3-deoxy-D-arabinonate + H2O <-> D-xylonate  (intracellular)
   Genes: HVO_RS00180
   KEGG R02429

5. D-Xylonolactone lactonohydrolase, EC 3.1.1.68
   H(+) + D-xylonate <-> D-xylono-1,5-lactone + H2O  (intracellular)
   Genes: xacC
   KEGG R02427

6. D-xylose:NAD+ 1-oxidoreductase, EC 1.1.1.121, 1.1.1.175
   H(+) + NADH(2-) + D-xylono-1,5-lactone <-> D-xylose + NAD(+)  (intracellular)
   Genes: HVO_RS00130
   KEGG R01429

7. UDP-glucose:NAD+ 6-oxidoreductase, EC 1.1.1.22
   H2O + UDP-D-glucose(2-) + 2 NAD(+) <-> 3 H(+) + 2 NADH(2-) + UDP-alpha-D-glucuronate(3-)  (intracellular)
   Genes: aglM or MetaCyc_GCOK_1534_MONOMER
   KEGG R00286

8. D-xylose:NADP+ 1-oxidoreductase, EC 1.1.1.179, 1.1.1.47, 1.3.1.20
   H(+) + D-xylono-1,5-lactone + NADPH <-> D-xylose + NADP(+)  (intracellular)
   Genes: HVO_RS00130
   KEGG R01430

9. 2,5-dioxopentanoate:NADP+ 5-oxidoreductase, EC 1.2.1.-, 1.2.1.26, 1.2.1.3
   H2O + NADP(+) + 2,5-dioxopentanoate <-> 2 H(+) + 2-oxoglutarate + NADPH  (intracellular)
   Genes: HVO_RS10415 or xacF or xacF or HVO_RS01795 or MetaCyc_GCOK_3696_MONOMER
   KEGG R00264

10. L-Arabitol:NADP+ 1-oxidoreductase, EC 1.1.1.21
   H(+) + L-arabinopyranose + NADPH <-> NADP(+) + L-arabinitol  (intracellular)
   Genes: MetaCyc_GCOK_889_MONOMER or MetaCyc_GCOK_2626_MONOMER
   KEGG R01759

11. UTP:alpha-D-glucose-1-phosphate uridylyltransferase, EC 2.7.7.9
   H(+) + diphosphate(3-) + UDP-D-glucose(2-) <-> H(+) + UTP (3-) + alpha-D-glucose 1-phosphate(2-)  (intracellular)
   Genes: MetaCyc_GCOK_1530_MONOMER
   KEGG R00289

Genes: HVO_RS03070, HVO_RS00180, xacC, HVO_RS00130, aglM, MetaCyc_GCOK_1534_MONOMER, HVO_RS01625, HVO_RS01630, HVO_RS00125, MetaCyc_GCOK_3683_MONOMER, HVO_RS10415, xacF, HVO_RS01795, MetaCyc_GCOK_3696_MONOMER, MetaCyc_GCOK_1530_MONOMER, MetaCyc_GCOK_889_MONOMER, MetaCyc_GCOK_2626_MONOMER